Sulfur cycle - Dactylosporangium fulvum
KEGG pathway dfu01320
Organism: Dactylosporangium fulvum (Prokaryotes > Bacteria > Actinomycetota > Dactylosporangium)
Projected from a reference pathway through KEGG orthologs, so not all of it need apply to this organism.
Class: Pathway map

Assimilatory sulfate reduction, sulfate => H2S (module M00176, partly present):
Step 1: Sulfate => Adenylyl sulfate. ATP + Sulfate <=> Diphosphate + Adenylyl sulfate (R00529, EC 2.7.7.4). Catalysed by sulfate adenylyltransferase subunit 1: cysN (Dfulv_04970); sulfate adenylyltransferase subunit 2: cysD (Dfulv_04965).
Step 2: Adenylyl sulfate => 3'-Phosphoadenylyl sulfate. Reaction R00509. No gene is listed for this step.
Step 3: 3'-Phosphoadenylyl sulfate => Sulfite. Thioredoxin + 3'-Phosphoadenylyl sulfate <=> Thioredoxin disulfide + Sulfite + Adenosine 3',5'-bisphosphate (R02021, EC 1.8.4.8). Catalysed by phosphoadenosine phosphosulfate reductase: Dfulv_05905.
Step 4: Sulfite => Hydrogen sulfide. Hydrogen sulfide + 3 NADP+ + 3 H2O <=> Sulfite + 3 NADPH + 3 H+ (R00858, EC 1.8.1.2). Catalysed by sulfite reductase (NADPH) flavoprotein alpha-component: Dfulv_20280. Alternatively: Hydrogen sulfide + 6 Oxidized ferredoxin + 3 H2O <=> Sulfite + 6 Reduced ferredoxin + 6 H+ (R00859, EC 1.8.7.1). Catalysed by sulfite reductase (ferredoxin): Dfulv_05900.

Further reactions:
Hydrogen sulfide => L-Cysteine. O-Acetyl-L-serine + Hydrogen sulfide <=> L-Cysteine + Acetate (R00897, EC 2.5.1.47). Catalysed by cysteine synthase: Dfulv_36275.

Other genes on the map:
Dfulv_31165: hypothetical protein [K16937; EC 1.8.5.2]
Dfulv_47150: DoxX family membrane protein [K16937; EC 1.8.5.2]
